Pathway: Carbon metabolism - Caloramator sp. E03
KEGG pathway cale01200
Organism: Caloramator sp. E03 (Prokaryotes > Bacteria > Clostridia > Caloramator)
Genes are placed on KEGG's reference pathway by orthology. The organism may not use every step.
Class: Pathway map

[Glycolysis (Embden-Meyerhof pathway), glucose => pyruvate (module M00001, complete in this genome)]
Step 1: alpha-D-Glucose => alpha-D-Glucose 6-phosphate. ATP + alpha-D-Glucose <=> ADP + alpha-D-Glucose 6-phosphate (R01786, EC 2.7.1.1, 2.7.1.2). Catalysed by hexokinase: FDN13_08350; glucokinase: FDN13_10590.
Step 2: alpha-D-Glucose 6-phosphate <=> D-Fructose 6-phosphate (R13199, EC 5.3.1.9). Catalysed by glucose-6-phosphate isomerase: FDN13_13255; glucose-6-phosphate isomerase, archaeal: FDN13_10095.
Step 3: D-Fructose 6-phosphate => D-Fructose 1,6-bisphosphate. ATP + D-Fructose 6-phosphate <=> ADP + D-Fructose 1,6-bisphosphate (R00756, EC 2.7.1.11). Catalysed by 6-phosphofructokinase 1: pfkA (FDN13_12620); ATP-dependent phosphofructokinase / diphosphate-dependent phosphofructokinase: FDN13_09785.
Step 4: D-Fructose 1,6-bisphosphate <=> Glycerone phosphate + D-Glyceraldehyde 3-phosphate (R01068, EC 4.1.2.13). Catalysed by fructose-bisphosphate aldolase, class II: fba (FDN13_13380).
Step 5: Glycerone phosphate <=> D-Glyceraldehyde 3-phosphate. D-Glyceraldehyde 3-phosphate <=> Glycerone phosphate (R01015, EC 5.3.1.1). Catalysed by triosephosphate isomerase (TIM): FDN13_10255, FDN13_13625.
Step 6: D-Glyceraldehyde 3-phosphate <=> 3-Phospho-D-glyceroyl phosphate. D-Glyceraldehyde 3-phosphate + Orthophosphate + NAD+ <=> 3-Phospho-D-glyceroyl phosphate + NADH + H+ (R01061, EC 1.2.1.12, 1.2.1.59). Catalysed by glyceraldehyde 3-phosphate dehydrogenase (phosphorylating): gap (FDN13_13615); glyceraldehyde-3-phosphate dehydrogenase (NAD(P)+) (phosphorylating): FDN13_09895. Alternatively: D-Glyceraldehyde 3-phosphate + Orthophosphate + NADP+ <=> 3-Phospho-D-glyceroyl phosphate + NADPH + H+ (R01063, EC 1.2.1.59). Catalysed by glyceraldehyde-3-phosphate dehydrogenase (NAD(P)+) (phosphorylating): FDN13_09895.
Step 7: 3-Phospho-D-glyceroyl phosphate <=> 3-Phospho-D-glycerate. ATP + 3-Phospho-D-glycerate <=> ADP + 3-Phospho-D-glyceroyl phosphate (R01512, EC 2.7.2.3). Catalysed by phosphoglycerate kinase: FDN13_09900, FDN13_13620.
Step 8: 3-Phospho-D-glycerate <=> 2-Phospho-D-glycerate. 2-Phospho-D-glycerate <=> 3-Phospho-D-glycerate (R01518, EC 5.4.2.12). Catalysed by 2,3-bisphosphoglycerate-independent phosphoglycerate mutase: FDN13_13630.
Step 9: 2-Phospho-D-glycerate <=> Phosphoenolpyruvate. 2-Phospho-D-glycerate <=> Phosphoenolpyruvate + H2O (R00658, EC 4.2.1.11). Catalysed by enolase 1/2/3: eno (FDN13_13635).
Step 10: Phosphoenolpyruvate => Pyruvate. ATP + Pyruvate <=> ADP + Phosphoenolpyruvate (R00200, EC 2.7.1.40). Catalysed by pyruvate kinase: pyk (FDN13_12625).

[Citrate cycle, first carbon oxidation, oxaloacetate => 2-oxoglutarate (module M00010, complete in this genome)]
Step 1: Oxaloacetate + Acetyl-CoA <=> Citrate. Citrate + CoA <=> Acetyl-CoA + H2O + Oxaloacetate (R00351, EC 2.3.3.3). Catalysed by citrate (Re)-synthase: FDN13_13050.
Step 2: Citrate => Isocitrate. Citrate <=> cis-Aconitate + H2O (R01325, EC 4.2.1.3). Catalysed by aconitate hydratase: FDN13_13045. Then: Isocitrate <=> cis-Aconitate + H2O (R01900, EC 4.2.1.3). Catalysed by aconitate hydratase: FDN13_13045. Alternatively: Citrate <=> Isocitrate (R01324, EC 4.2.1.3). Catalysed by aconitate hydratase: FDN13_13045.
Step 3: Isocitrate <=> 2-Oxoglutarate. Isocitrate + NAD+ <=> 2-Oxoglutarate + CO2 + NADH + H+ (R00709, EC 1.1.1.41). Catalysed by isocitrate dehydrogenase (NAD+): FDN13_13040.

[Pyruvate oxidation, pyruvate => acetyl-CoA (module M00307, complete in this genome)]
Step 1: Pyruvate + Thiamin diphosphate => 2-(alpha-Hydroxyethyl)thiamine diphosphate. Reaction R00014. No gene is listed for this step.
Step 2: 2-(alpha-Hydroxyethyl)thiamine diphosphate + Enzyme N6-(lipoyl)lysine => [Dihydrolipoyllysine-residue acetyltransferase] S-acetyldihydrolipoyllysine + Thiamin diphosphate. Reaction R03270. No gene is listed for this step.
Step 3: [Dihydrolipoyllysine-residue acetyltransferase] S-acetyldihydrolipoyllysine => Acetyl-CoA + Enzyme N6-(dihydrolipoyl)lysine. Reaction R02569. No gene is listed for this step.
  Alternative to steps 1-3: Pyruvate => Acetyl-CoA. Pyruvate + CoA + NAD+ <=> Acetyl-CoA + CO2 + NADH + H+ (R00209, EC 1.2.1.104). Catalysed by dihydrolipoyl dehydrogenase: lpdA (FDN13_08415). Alternatively: 2 Reduced ferredoxin + Acetyl-CoA + CO2 + 2 H+ <=> 2 Oxidized ferredoxin + Pyruvate + CoA (R01196, EC 1.2.7.1, 1.2.7.11). Catalysed by pyruvate ferredoxin oxidoreductase alpha subunit: porA (FDN13_03550); pyruvate ferredoxin oxidoreductase beta subunit: FDN13_03545; pyruvate ferredoxin oxidoreductase delta subunit: FDN13_03555; pyruvate ferredoxin oxidoreductase gamma subunit: FDN13_03560; 2-oxoglutarate/2-oxoacid ferredoxin oxidoreductase subunit alpha: vorB (FDN13_11440); 2-oxoglutarate/2-oxoacid ferredoxin oxidoreductase subunit beta: FDN13_11445; pyruvate-ferredoxin/flavodoxin oxidoreductase: nifJ (FDN13_11345). Alternatively: Pyruvate + CoA + Oxidized flavodoxin <=> Acetyl-CoA + CO2 + Reduced flavodoxin (R10866, EC 1.2.8.1). Catalysed by pyruvate-ferredoxin/flavodoxin oxidoreductase: nifJ.
Step 4: Enzyme N6-(dihydrolipoyl)lysine => Enzyme N6-(lipoyl)lysine. Enzyme N6-(dihydrolipoyl)lysine + NAD+ <=> Enzyme N6-(lipoyl)lysine + NADH + H+ (R07618, EC 1.8.1.4). Catalysed by dihydrolipoyl dehydrogenase: lpdA.

[Cysteine biosynthesis, serine => cysteine (module M00021, complete in this genome)]
Step 1: L-Serine => O-Acetyl-L-serine. L-Serine + Acetyl-CoA <=> O-Acetyl-L-serine + CoA (R00586, EC 2.3.1.30). Catalysed by serine O-acetyltransferase: cysE (FDN13_13465).
Step 2: O-Acetyl-L-serine + Hydrogen sulfide => L-Cysteine. O-Acetyl-L-serine + Hydrogen sulfide <=> L-Cysteine + Acetate (R00897, EC 2.5.1.47). Catalysed by cysteine synthase: FDN13_02970, cysK (FDN13_13460).

[Phosphate acetyltransferase-acetate kinase pathway, acetyl-CoA => acetate (module M00579, complete in this genome)]
Step 1: Acetyl-CoA <=> Acetyl phosphate. Acetyl-CoA + Orthophosphate <=> CoA + Acetyl phosphate (R00230, EC 2.3.1.8). Catalysed by phosphate acetyltransferase: FDN13_00160; putative phosphotransacetylase: pduL (FDN13_09730), pduL (FDN13_12830).
Step 2: Acetyl phosphate <=> Acetate. ATP + Acetate <=> ADP + Acetyl phosphate (R00315, EC 2.7.2.1). Catalysed by acetate kinase: FDN13_00165.

[Reductive pentose phosphate cycle (Calvin cycle) (module M00165, partly present)]
Step 1: CO2 + D-Ribulose 1,5-bisphosphate => 3-Phospho-D-glycerate. Reaction R00024. No gene is listed for this step.
Step 2: 3-Phospho-D-glycerate <=> 3-Phospho-D-glyceroyl phosphate. Reaction R01512 (FDN13_09900, FDN13_13620), as in step 7 of module M00001.
Step 3: 3-Phospho-D-glyceroyl phosphate <=> D-Glyceraldehyde 3-phosphate. Reaction R01061 (gap, FDN13_09895), as in step 6 of module M00001. Alternatively: Reaction R01063 (FDN13_09895), as in step 6 of module M00001.
Step 4: D-Glyceraldehyde 3-phosphate <=> Glycerone phosphate. Reaction R01015 (FDN13_10255, FDN13_13625), as in step 5 of module M00001.
Step 5: D-Glyceraldehyde 3-phosphate + Glycerone phosphate <=> D-Fructose 1,6-bisphosphate. Reaction R01068 (fba), as in step 4 of module M00001.
Step 6: D-Fructose 1,6-bisphosphate => D-Fructose 6-phosphate. D-Fructose 1,6-bisphosphate + H2O <=> D-Fructose 6-phosphate + Orthophosphate (R00762, EC 3.1.3.11). Catalysed by fructose-1,6-bisphosphatase II: glpX (FDN13_01740), glpX (FDN13_06595).
Step 7: D-Fructose 6-phosphate + D-Glyceraldehyde 3-phosphate <=> D-Erythrose 4-phosphate + D-Xylulose 5-phosphate (R01067, EC 2.2.1.1). Catalysed by transketolase: FDN13_09905, FDN13_09910, FDN13_10320, FDN13_10325, FDN13_12425, FDN13_12430.
Step 8: D-Erythrose 4-phosphate + Glycerone phosphate => Sedoheptulose 1,7-bisphosphate. Sedoheptulose 1,7-bisphosphate <=> Glycerone phosphate + D-Erythrose 4-phosphate (R01829, EC 4.1.2.13). Catalysed by fructose-bisphosphate aldolase, class II: fba.
Step 9: From the product of step 7: D-Erythrose 4-phosphate + D-Fructose 6-phosphate <=> Sedoheptulose 7-phosphate + D-Glyceraldehyde 3-phosphate. Reaction R08575. No gene is listed for this step.
Step 10: From the product of step 8: Sedoheptulose 1,7-bisphosphate => Sedoheptulose 7-phosphate. Reaction R01845. No gene is listed for this step.
Step 11: Sedoheptulose 7-phosphate + D-Glyceraldehyde 3-phosphate <=> D-Ribose 5-phosphate + D-Xylulose 5-phosphate (R01641, EC 2.2.1.1). Catalysed by transketolase: FDN13_09905, FDN13_09910, FDN13_10320, FDN13_10325, FDN13_12425, FDN13_12430.
Step 12: D-Ribose 5-phosphate <=> D-Ribulose 5-phosphate (R01056, EC 5.3.1.6). Catalysed by ribose 5-phosphate isomerase B: rpiB (FDN13_10335).
Step 13: From the product of step 11: D-Xylulose 5-phosphate <=> D-Ribulose 5-phosphate. D-Ribulose 5-phosphate <=> D-Xylulose 5-phosphate (R01529, EC 5.1.3.1). Catalysed by ribulose-phosphate 3-epimerase: FDN13_00105, FDN13_10330, FDN13_10340.
Step 14: D-Ribulose 5-phosphate => D-Ribulose 1,5-bisphosphate. Reaction R01523. No gene is listed for this step.

[Semi-phosphorylative Entner-Doudoroff pathway, gluconate => glycerate-3P (module M00308, partly present)]
Step 1: D-Gluconic acid => 2-Dehydro-3-deoxy-D-gluconate. Reaction R01538. No gene is listed for this step.
Step 2: 2-Dehydro-3-deoxy-D-gluconate => 2-Dehydro-3-deoxy-6-phospho-D-gluconate. ATP + 2-Dehydro-3-deoxy-D-gluconate <=> ADP + 2-Dehydro-3-deoxy-6-phospho-D-gluconate (R01541, EC 2.7.1.45). Catalysed by 2-dehydro-3-deoxygluconokinase: FDN13_03720, FDN13_08115.
Step 3: 2-Dehydro-3-deoxy-6-phospho-D-gluconate <=> D-Glyceraldehyde 3-phosphate + Pyruvate (R05605, EC 4.1.2.14). Catalysed by 2-dehydro-3-deoxyphosphogluconate aldolase / (4S)-4-hydroxy-2-oxoglutarate aldolase: FDN13_03565, FDN13_08110.
Step 4: D-Glyceraldehyde 3-phosphate <=> 3-Phospho-D-glyceroyl phosphate. Reaction R01061 (gap, FDN13_09895), as in step 6 of module M00001. Alternatively: Reaction R01063 (FDN13_09895), as in step 6 of module M00001.
Step 5: 3-Phospho-D-glyceroyl phosphate <=> 3-Phospho-D-glycerate. Reaction R01512 (FDN13_09900, FDN13_13620), as in step 7 of module M00001.

[Serine biosynthesis, glycerate-3P => serine (module M00020, partly present)]
Step 1: 3-Phospho-D-glycerate => 3-Phosphonooxypyruvate. 3-Phospho-D-glycerate + NAD+ <=> 3-Phosphonooxypyruvate + NADH + H+ (R01513, EC 1.1.1.95). Catalysed by D-3-phosphoglycerate dehydrogenase / 2-oxoglutarate reductase: FDN13_10475, FDN13_12900.
Step 2: 3-Phosphonooxypyruvate => O-Phospho-L-serine. Reaction R04173. No gene is listed for this step.
Step 3: O-Phospho-L-serine => L-Serine. O-Phospho-L-serine + H2O <=> L-Serine + Orthophosphate (R00582, EC 3.1.3.3). Catalysed by phosphoserine phosphatase: FDN13_02295.

[Further reactions]
  Acetyl-CoA => Malonyl-CoA. ATP + Acetyl-CoA + HCO3- <=> ADP + Orthophosphate + Malonyl-CoA (R00742, EC 6.4.1.2). Catalysed by acetyl-CoA carboxylase, biotin carboxylase subunit: FDN13_08875; acetyl-CoA carboxylase carboxyl transferase subunit alpha: FDN13_08885; acetyl-CoA carboxylase carboxyl transferase subunit beta: FDN13_08880; acetyl-CoA carboxylase biotin carboxyl carrier protein: accB (FDN13_08870).
  Fumarate <=> (S)-Malate. (S)-Malate <=> Fumarate + H2O (R01082, EC 4.2.1.2). Catalysed by fumarate hydratase subunit alpha: FDN13_04635; fumarate hydratase subunit beta: FDN13_04630.
  Acetoacetyl-CoA <=> Acetyl-CoA. 2 Acetyl-CoA <=> CoA + Acetoacetyl-CoA (R00238, EC 2.3.1.9). Catalysed by acetyl-CoA C-acetyltransferase: FDN13_06070, FDN13_09370.
  Pyruvate => Phosphoenolpyruvate. ATP + Pyruvate + Orthophosphate <=> AMP + Phosphoenolpyruvate + Diphosphate (R00206, EC 2.7.9.1). Catalysed by pyruvate, orthophosphate dikinase: FDN13_01055.
  Pyruvate => Oxaloacetate. ATP + Pyruvate + HCO3- <=> ADP + Orthophosphate + Oxaloacetate (R00344, EC 6.4.1.1). Catalysed by pyruvate carboxylase: FDN13_10945.
  Succinyl-CoA <=> 2-Oxoglutarate. 2 Reduced ferredoxin + Succinyl-CoA + CO2 + 2 H+ <=> 2 Oxidized ferredoxin + 2-Oxoglutarate + CoA (R01197, EC 1.2.7.11, 1.2.7.3). Catalysed by 2-oxoglutarate/2-oxoacid ferredoxin oxidoreductase subunit alpha: vorB; 2-oxoglutarate/2-oxoacid ferredoxin oxidoreductase subunit beta: FDN13_11445; 2-oxoglutarate ferredoxin oxidoreductase subunit delta: FDN13_11435; 2-oxoglutarate ferredoxin oxidoreductase subunit gamma: FDN13_11450.
  Glycine => L-Serine. 5,10-Methylenetetrahydrofolate + Glycine + H2O <=> Tetrahydrofolate + L-Serine (R00945, EC 2.1.2.1). Catalysed by glycine hydroxymethyltransferase: FDN13_03110.
  Glycine => Ammonia. Glycine + Tetrahydrofolate + NAD+ <=> 5,10-Methylenetetrahydrofolate + Ammonia + CO2 + NADH + H+ (R01221, EC 1.4.1.27). Catalysed by dihydrolipoyl dehydrogenase: lpdA; glycine cleavage system H protein: FDN13_08430.
  D-Glycerate => 2-Phospho-D-glycerate. D-Glycerate + ATP <=> 2-Phospho-D-glycerate + ADP (R08572, EC 2.7.1.165). Catalysed by glycerate 2-kinase: FDN13_12760.
  (S)-Malate <=> Pyruvate. (S)-Malate + NAD+ <=> Pyruvate + CO2 + NADH + H+ (R00214, EC 1.1.1.38). Catalysed by malate dehydrogenase (oxaloacetate-decarboxylating): FDN13_09890, FDN13_10635.
  CO2 <=> CO. CO + H2O + 2 Oxidized ferredoxin <=> CO2 + 2 Reduced ferredoxin + 2 H+ (R07157, EC 1.2.7.4). Catalysed by anaerobic carbon-monoxide dehydrogenase iron sulfur subunit: FDN13_10440.
  Formate + Tetrahydrofolate => 10-Formyltetrahydrofolate. Tetrahydrofolate + Formate + ATP <=> ADP + Orthophosphate + 10-Formyltetrahydrofolate (R00943, EC 6.3.4.3). Catalysed by formate--tetrahydrofolate ligase: FDN13_07930.
  10-Formyltetrahydrofolate => 5,10-Methenyltetrahydrofolate. 5,10-Methenyltetrahydrofolate + H2O <=> 10-Formyltetrahydrofolate + H+ (R01655, EC 3.5.4.9). Catalysed by methylenetetrahydrofolate dehydrogenase (NADP+) / methenyltetrahydrofolate cyclohydrolase: FDN13_02675; methenyltetrahydrofolate cyclohydrolase: FDN13_08365.
  5,10-Methenyltetrahydrofolate => 5,10-Methylenetetrahydrofolate. 5,10-Methylenetetrahydrofolate + NADP+ <=> 5,10-Methenyltetrahydrofolate + NADPH (R01220, EC 1.5.1.5). Catalysed by methylenetetrahydrofolate dehydrogenase (NADP+) / methenyltetrahydrofolate cyclohydrolase: FDN13_02675.
  5,10-Methylenetetrahydrofolate => 5-Methyltetrahydrofolate. 5-Methyltetrahydrofolate + NAD+ <=> 5,10-Methylenetetrahydrofolate + NADH + H+ (R07168, EC 1.5.1.54). Catalysed by methylenetetrahydrofolate reductase (NADH): metF (FDN13_01245).
  Oxaloacetate => Phosphoenolpyruvate. ATP + Oxaloacetate <=> ADP + Phosphoenolpyruvate + CO2 (R00341, EC 4.1.1.49). Catalysed by phosphoenolpyruvate carboxykinase (ATP): pckA (FDN13_01770).
  Dihydrolipoylprotein => Lipoylprotein. Dihydrolipoylprotein + NAD+ <=> Lipoylprotein + NADH + H+ (R03815, EC 1.8.1.4). Catalysed by dihydrolipoyl dehydrogenase: lpdA.
  D-Ribose 5-phosphate <=> 5-Phospho-alpha-D-ribose 1-diphosphate. ATP + D-Ribose 5-phosphate <=> AMP + 5-Phospho-alpha-D-ribose 1-diphosphate (R01049, EC 2.7.6.1). Catalysed by ribose-phosphate pyrophosphokinase: FDN13_08525.
  L-Glutamate => L-threo-3-Methylaspartate. L-threo-3-Methylaspartate <=> L-Glutamate (R00262, EC 5.4.99.1). Catalysed by methylaspartate mutase sigma subunit: FDN13_04655; methylaspartate mutase epsilon subunit: FDN13_04645.
  L-threo-3-Methylaspartate => Mesaconate. L-threo-3-Methylaspartate <=> Mesaconate + Ammonia (R03696, EC 4.3.1.2). Catalysed by methylaspartate ammonia-lyase: FDN13_04640.
  D-Glyceraldehyde => D-Glycerate. D-Glyceraldehyde + H2O + Oxidized ferredoxin <=> D-Glycerate + H+ + Reduced ferredoxin (R08571, EC 1.2.7.5). Catalysed by aldehyde:ferredoxin oxidoreductase: FDN13_04285, FDN13_10445.
  (S)-3-Hydroxybutanoyl-CoA <=> Acetoacetyl-CoA. (S)-3-Hydroxybutanoyl-CoA + NADP+ <=> Acetoacetyl-CoA + NADPH + H+ (R01976, EC 1.1.1.157). Catalysed by 3-hydroxybutyryl-CoA dehydrogenase: FDN13_06035.
  2-Oxoglutarate => Succinyl-CoA. 2-Oxoglutarate + CoA + NAD+ <=> Succinyl-CoA + CO2 + NADH + H+ (R08549, EC 1.2.1.105). Catalysed by dihydrolipoyl dehydrogenase: lpdA.
  alpha-D-Glucose 6-phosphate <=> beta-D-Fructose 6-phosphate (R02740, EC 5.3.1.9). Catalysed by glucose-6-phosphate isomerase: FDN13_13255; glucose-6-phosphate isomerase, archaeal: FDN13_10095.
  L-Serine => Ammonia + Pyruvate. L-Serine <=> Pyruvate + Ammonia (R00220, EC 4.3.1.17). Catalysed by L-serine dehydratase: sdaAB (FDN13_12505), sdaAA (FDN13_12510).
  Ammonia => Carbamoyl phosphate. ATP + Ammonia + HCO3- <=> ADP + Carbamoyl phosphate + H2O (R00150, EC 2.7.2.2). Catalysed by carbamate kinase: arcC (FDN13_11035).

[Modules complete in this genome]
  Cysteine biosynthesis, serine => cysteine (M00021)
  Citrate cycle, first carbon oxidation, oxaloacetate => 2-oxoglutarate (M00010)
  Glycolysis, core module involving three-carbon compounds (M00002)
  PRPP biosynthesis, ribose-5P => PRPP (M00005)
  Glycolysis (Embden-Meyerhof pathway), glucose => pyruvate (M00001)
  Phosphate acetyltransferase-acetate kinase pathway, acetyl-CoA => acetate (M00579)
  Pyruvate oxidation, pyruvate => acetyl-CoA (M00307)
